One subsystem of SRR9206397.asm1 (Gibbons-Lab/2021_microbiome_course_data), a genome-scale metabolic model of an organism or community that the file does not name: 6 reactions and 6 genes.
The model file names no subsystems; reactions are grouped by the subsystem or pathway that their identifiers have in BiGG, VMH, KEGG or MetaCyc, so a group may be only a fragment of its pathway.

1. Se-Adenosylselenohomocysteine hydrolase, EC 3.3.1.1
   H2O + Se-Adenosylselenohomocysteine -> Adenosine + Selenohomocysteine  (cytosol)
   Genes: k141_25_21
   MetaNetX MNXR104302

2. Se-Adenosylselenohomocysteine hydrolase, EC 3.3.1.1
   H2O + Se-Adenosylselenohomocysteine <-> Adenosine + Selenohomocysteine  (cytosol)
   Genes: k141_25_21
   MetaNetX MNXR104302

3. Selenate adenylyltransferase, EC 2.7.7.4
   ATP + H+ + Selenate -> Adenylylselenate + Diphosphate  (cytosol)
   Genes: k141_108_50 or (k141_108_48 and k141_108_49)
   MetaNetX MNXR104310

4. Adenylyl-selenate kinase, EC 2.7.1.25
   Adenylylselenate + ATP -> 3'-Phosphoadenylylselenate + ADP + H+  (cytosol)
   Genes: k141_108_50 or (k141_108_48 and k141_108_49)
   MetaNetX MNXR95491

5. O3-Acetyl-L-serine acetate-lyase (adding hydrogen sulfide), cytosol, EC 2.5.1.47
   O-Acetyl-L-serine + Selenide -> Acetate + Selenocysteine  (cytosol)
   Genes: k141_34_27
   KEGG R03601; MetaNetX MNXR95414

6. Selenocysteine lyase (nadph)
   NADPH + Selenocysteine -> L-Alanine + NADP+ + Selenide  (cytosol)
   Genes: k141_33_64
   MetaNetX MNXR104313

Genes: k141_34_27, k141_108_50, k141_108_48, k141_108_49, k141_25_21, k141_33_64

Subsystem: Selenoamino acid metabolism